KB18 (AGStecher/OMM12-Resource): TCA cycle V (2-oxoglutarate synthase)
Organism: Acutalibacter muris
14 reactions and 2 genes.

reaction | equation | compartment | EC | gene rule | PMID
citrate hydroxymutase | Citrate <=> Isocitrate | cytosol | 4.2.1.3, 4.2.1.4 | QQR29355_1 | -
Isocitrate:NADP+ oxidoreductase (decarboxylating) | NADP + Isocitrate => CO2 + 2-Oxoglutarate + NADPH | cytosol | 1.1.1.42 | QQR29354_1 | -
Isocitrate:NADP+ oxidoreductase (decarboxylating) | NADP + Isocitrate <=> H+ + NADPH + Oxalosuccinate | cytosol | 1.1.1.42 | QQR29354_1 | -
oxalosuccinate carboxy-lyase (2-oxoglutarate-forming) | H+ + Oxalosuccinate => CO2 + 2-Oxoglutarate | cytosol | 1.1.1.42 | QQR29354_1 | -
Isocitrate:NADP+ oxidoreductase | NADP + D-threo-Isocitric acid <=> H+ + NADPH + Oxalosuccinate | cytosol | 1.1.1.42 | QQR29354_1 | -
Isocitrate:NADP+ oxidoreductase | NADP + D-erythro-Isocitric acid <=> H+ + NADPH + Oxalosuccinate | cytosol | 1.1.1.42 | QQR29354_1 | -
isocitrate hydro-lyase (cis-aconitate-forming) | Isocitrate <=> H2O + cis-Aconitate | cytosol | 4.2.1.3, 4.2.1.4 | QQR29355_1 | -
citrate hydro-lyase (cis-aconitate-forming) | Citrate <=> H2O + cis-Aconitate | cytosol | 4.2.1.3, 4.2.1.4 | QQR29355_1 | -
isocitrate hydro-lyase (cis-aconitate-forming) | D-threo-Isocitric acid <=> H2O + cis-Aconitate | cytosol | 4.2.1.3, 4.2.1.4 | QQR29355_1 | -
isocitrate hydro-lyase (cis-aconitate-forming) | D-erythro-Isocitric acid <=> H2O + cis-Aconitate | cytosol | 4.2.1.3, 4.2.1.4 | QQR29355_1 | -
citrate hydroxymutase | Citrate <=> D-threo-Isocitric acid | cytosol | 4.2.1.3, 4.2.1.4 | QQR29355_1 | -
Isocitrate:NADP+ oxidoreductase (decarboxylating) | NADP + D-threo-Isocitric acid => CO2 + 2-Oxoglutarate + NADPH | cytosol | 1.1.1.42 | QQR29354_1 | -
citrate hydroxymutase | Citrate <=> D-erythro-Isocitric acid | cytosol | 4.2.1.3, 4.2.1.4 | QQR29355_1 | -
Isocitrate:NADP+ oxidoreductase (decarboxylating) | NADP + D-erythro-Isocitric acid => CO2 + 2-Oxoglutarate + NADPH | cytosol | 1.1.1.42 | QQR29354_1 | -